Pseudomonas_aeruginosa_RSW8_SEED_model (liaochen1988/Source_code_for_Pseudomonas_Metabolomics_Paper): Citrate cycle (TCA cycle)
Organism: Pseudomonas aeruginosa
10 reactions and 14 genes.
The model file names no subsystems; reactions are grouped by the subsystem or pathway that their identifiers have in BiGG, VMH, KEGG or MetaCyc, so a group may be only a fragment of its pathway.

- ATP + CoA + Succinate <-> ADP + Phosphate + Succinyl-CoA in the cytosol_0. Succinate:CoA ligase (ADP-forming) (EC 6.2.1.5), encoded by fig|287.6647.peg.4147 and fig|287.6647.peg.4146.
- Succinyl-CoA + Dihydrolipoamide <-> CoA + S-Succinyldihydrolipoamide in the cytosol_0. succinyl-CoA:enzyme N6-(dihydrolipoyl)lysine S-succinyltransferase (EC 2.3.1.61), encoded by fig|287.6647.peg.4149.
- Lipoamide + 3-Carboxy-1-hydroxypropyl-ThPP <-> TPP + S-Succinyldihydrolipoamide in the cytosol_0. 3-Carboxy-1-hydroxypropyl-ThPP:lipoamde (EC 1.2.4.2), encoded by fig|287.6647.peg.4150 or fig|287.6647.peg.6332.
- 2-Oxoglutarate + TPP + H+ -> CO2 + 3-Carboxy-1-hydroxypropyl-ThPP in the cytosol_0. 2-Oxoglutarate:Thiamin diphosphate 2-oxidoreductase(decarboxylating (EC 1.2.4.2), encoded by fig|287.6647.peg.4150 or fig|287.6647.peg.6332.
- L-Malate <-> H2O + Fumarate in the cytosol_0. S malate hydro lyase fumarate forming (EC 4.2.1.2), encoded by fig|287.6647.peg.5210 or (fig|287.6647.peg.5350 or fig|287.6647.peg.4920).
- NADP + Isocitrate <-> NADPH + H+ + Oxalosuccinate in the cytosol_0. Isocitrate:NADP+ oxidoreductase (decarboxylating) (EC 1.1.1.42), encoded by fig|287.6647.peg.2722 or fig|287.6647.peg.2723.
- H+ + Oxalosuccinate -> CO2 + 2-Oxoglutarate in the cytosol_0. oxalosuccinate carboxy lyase 2 oxoglutarate forming (EC 1.1.1.42, 4.1.1.-), encoded by fig|287.6647.peg.2722 or fig|287.6647.peg.2723.
- Isocitrate <-> H2O + cis-Aconitate in the cytosol_0. isocitrate hydro lyase cis aconitate forming (EC 4.2.1.3), encoded by fig|287.6647.peg.3940 or ((fig|287.6647.peg.4177 or fig|287.6647.peg.3940) and fig|287.6647.peg.4177).
- Citrate <-> H2O + cis-Aconitate in the cytosol_0. citrate hydro lyase cis aconitate forming (EC 4.2.1.3, 4.2.1.4), encoded by fig|287.6647.peg.3940 or ((fig|287.6647.peg.3940 or fig|287.6647.peg.4177) and fig|287.6647.peg.4177).
- H2O + Acetyl-CoA + Oxaloacetate -> CoA + H+ + Citrate in the cytosol_0. acetyl CoA oxaloacetate C acetyltransferase thioester hydrolysing (EC 2.3.3.1, 2.3.3.16, 2.3.3.3), encoded by fig|287.6647.peg.4155 or fig|287.6647.peg.1262.

Genes: fig|287.6647.peg.2722, fig|287.6647.peg.2723, fig|287.6647.peg.4150, fig|287.6647.peg.6332, fig|287.6647.peg.4149, fig|287.6647.peg.4147, fig|287.6647.peg.4146, fig|287.6647.peg.5210, fig|287.6647.peg.5350, fig|287.6647.peg.4920, fig|287.6647.peg.3940, fig|287.6647.peg.4177, fig|287.6647.peg.4155, fig|287.6647.peg.1262